De Novo Triacylglycerol Biosynthesis TG(22:0/a-25:0/i-12:0) (SMP0109976, PW111019)

Organism: Bos taurus
Category: Metabolic

Summary
A triglyceride (TG, triacylglycerol, TAG, or triacylglyceride) is an ester derived from glycerol and three fatty acids. Triglycerides are the main constituents of body fat in humans and other animals, as well as vegetable fat. They are also present in the blood to enable the bidirectional transference of adipose fat and blood glucose from the liver, and are a major component of human skin oils (Wikipedia). De novo biosynthesis of triglycerides is also known as the phosphatidic acid pathway, and it is mainly associated with the liver and adipose tissue. All membrane-localized enzymes are coloured dark green in the image. First, dihydroxyacetone phosphate (or glycerone phosphate) from glycolysis is used by the cytosolic enzyme glycerol-3-phosphate dehydrogenase [NAD(+)] to synthesize sn-glycerol 3-phosphate. Second, the mitochondrial outer membrane enzyme glycerol-3-phosphate acyltransferase esterifies an acyl-group to the sn-1 position of sn-glycerol 3-phosphate to form 1-acyl-sn-glycerol 3-phosphate (lysophosphatidic acid or LPA). The next three steps are localized to the endoplasmic reticulum membrane. The enzyme 1-acyl-sn-glycerol-3-phosphate acyltransferase converts LPA into phosphatidic acid (1,2-diacyl-sn-glycerol 3-phosphate) by esterifying an acyl-group to the sn-2 position of the glycerol backbone. Next, magnesium-dependent phosphatidate phosphatase catalyzes the conversion of phosphatidic acid into diacylglycerol. Last, the enzyme diacylglycerol O-acyltransferase synthesizes triacylglycerol from diacylglycerol and a fatty acyl-CoA.

Reactions
1. NADH + Dihydroxyacetone phosphate + Hydrogen Ion => NAD + Glycerol 3-phosphate; catalysed by Glycerol-3-phosphate dehydrogenase [NAD(+)], cytoplasmic (GPD1)
2. Docosanoyl-CoA + Glycerol 3-phosphate => Coenzyme A + LPA(22:0/0:0); catalysed by Dihydroxyacetone phosphate acyltransferase (GNPAT)
3. Transport: LPA(22:0/0:0) [Mitochondrial Outer Membrane] => LPA(22:0/0:0) [Endoplasmic Reticulum Membrane]
4. Anteisopentacosanoyl-CoA + LPA(22:0/0:0) => Coenzyme A + PA(22:0/a-25:0); catalysed by 1-acyl-sn-glycerol-3-phosphate acyltransferase alpha (AGPAT1)
5. Water + PA(22:0/a-25:0) => DG(22:0/a-25:0/0:0) + Phosphate; catalysed by Lipin 1 (LPIN1)
6. DG(22:0/a-25:0/0:0) + Isododecanoyl-CoA => Coenzyme A + TG(22:0/a-25:0/i-12:0); catalysed by Diacylglycerol O-acyltransferase 1 (DGAT1)

Linked pathways
Glycolysis via Dihydroxyacetone phosphate

Proteins
Glycerol-3-phosphate dehydrogenase [NAD(+)], cytoplasmic (GPD1, Q5EA88); Dihydroxyacetone phosphate acyltransferase (GNPAT, A4IF87); Lipin 1 (LPIN1, E1BPE8); Diacylglycerol O-acyltransferase 1 (DGAT1, Q8MK44); 1-acyl-sn-glycerol-3-phosphate acyltransferase alpha (AGPAT1, Q95JH2)

Metabolites
Anteisopentacosanoyl-CoA; Coenzyme A; DG(22:0/a-25:0/0:0); Dihydroxyacetone phosphate; Docosanoyl-CoA; Glycerol 3-phosphate; Hydrogen Ion; Isododecanoyl-CoA; LPA(22:0/0:0); NAD; NADH; PA(22:0/a-25:0); Phosphate; TG(22:0/a-25:0/i-12:0); Water